L_lactis_310 (DriesClose/Validation-PaRMMoSaHN): pyrimidine ribonucleosides salvage I
Organism: an organism or community that the file does not name
22 reactions and 1 gene.

reaction | equation | compartment | EC | gene rule | PMID
rxn00365_c0: ATP:cytidine 5'-phosphotransferase | ATP + Cytidine => H+ + ADP + CMP | cytosol | 2.7.1.48 | MAHDIM_09355 | -
rxn00368_c0: UTP:cytidine 5'-phosphotransferase | UTP + Cytidine => H+ + UDP + CMP | cytosol | 2.7.1.48 | MAHDIM_09355 | -
rxn00369_c0: GTP:cytidine 5'-phosphotransferase | GTP + Cytidine => H+ + GDP + CMP | cytosol | 2.7.1.48 | MAHDIM_09355 | -
rxn00707_c0: ITP:cytidine 5'-phosphotransferase | Cytidine + ITP => H+ + CMP + IDP | cytosol | 2.7.1.48 | MAHDIM_09355 | -
rxn01128_c0: dATP:cytidine 5'-phosphotransferase | Cytidine + dATP => H+ + CMP + dADP | cytosol | 2.7.1.48 | MAHDIM_09355 | -
rxn01368_c0: Cytidine aminohydrolase | H2O + H+ + Cytidine => NH3 + Uridine | cytosol | 3.5.4.5, 3.5.4.14 | - | -
rxn00709_c0: ATP:uridine 5'-phosphotransferase | ATP + Uridine => H+ + ADP + UMP | cytosol | 2.7.1.48 | MAHDIM_09355 | -
rxn00712_c0: UTP:uridine 5'-phosphotransferase | UTP + Uridine => H+ + UDP + UMP | cytosol | 2.7.1.48 | MAHDIM_09355 | -
rxn00713_c0: GTP:uridine 5'-phosphotransferase | GTP + Uridine => H+ + UMP + GDP | cytosol | 2.7.1.48 | MAHDIM_09355 | -
rxn00715_c0: ITP:uridine 5'-phosphotransferase | ITP + Uridine => H+ + UMP + IDP | cytosol | 2.7.1.48 | MAHDIM_09355 | -
rxn01129_c0: dATP:uridine 5'-phosphotransferase | Uridine + dATP => H+ + UMP + dADP | cytosol | 2.7.1.48 | MAHDIM_09355 | -
rxn01370_c0: dGTP:uridine 5'-phosphotransferase | Uridine + dGTP => H+ + UMP + dGDP | cytosol | 2.7.1.48 | MAHDIM_09355 | -
rxn01516_c0: dTTP:uridine 5'-phosphotransferase | Uridine + TTP => H+ + UMP + dTDP | cytosol | 2.7.1.48 | MAHDIM_09355 | -
rxn01674_c0: dCTP:uridine 5'-phosphotransferase | Uridine + dCTP => H+ + UMP + dCDP | cytosol | 2.7.1.48 | MAHDIM_09355 | -
rxn01679_c0: dUTP:uridine 5'-phosphotransferase | Uridine + dUTP => H+ + UMP + dUDP | cytosol | 2.7.1.48 | MAHDIM_09355 | -
rxn01510_c0: dGTP:cytidine 5'-phosphotransferase | Cytidine + dGTP => H+ + CMP + dGDP | cytosol | 2.7.1.48 | MAHDIM_09355 | -
rxn01515_c0: dTTP:cytidine 5'-phosphotransferase | Cytidine + TTP => H+ + CMP + dTDP | cytosol | 2.7.1.48 | MAHDIM_09355 | -
rxn01705_c0: dCTP:cytidine 5'-phosphotransferase | Cytidine + dCTP => H+ + CMP + dCDP | cytosol | 2.7.1.48 | MAHDIM_09355 | -
rxn01706_c0: dUTP:cytidine 5'-phosphotransferase | Cytidine + dUTP => H+ + CMP + dUDP | cytosol | 2.7.1.48 | MAHDIM_09355 | -
rxn01800_c0: Deoxycytidine aminohydrolase | H2O + H+ + Deoxycytidine => NH3 + Deoxyuridine | cytosol | 3.5.4.5, 3.5.4.14 | - | -
rxn11749_c0: 5'-deoxy-5-fluorocytidine aminohydrolase | H2O + H+ + 5'-Deoxy-5-fluorocytidine => NH3 + Doxifluridine | cytosol | 3.5.4.5, 3.5.4.14 | - | -
rxn11760_c0: ATP:5-fluorouridine 5'-phosphotransferase | ATP + 5-Fluorouridine => ADP + 5-Fluorouridine monophosphate | cytosol | 2.7.1.48 | MAHDIM_09355 | -